Cysteine and methionine metabolism in Ligilactobacillus ruminis DSM 20403 = NBRC 102161
Subsystem of Lactobacillus ruminis DSM 20403 = NBRC 102161 (Tjmoutinho/Lactobacillus), a genome-scale metabolic model of Ligilactobacillus ruminis DSM 20403 = NBRC 102161. It holds 12 reactions and 12 genes.
The model file names no subsystems; reactions are grouped by the subsystem or pathway that their identifiers have in BiGG, VMH, KEGG or MetaCyc, so a group may be only a fragment of its pathway.

1. Methylthioadenosine methylthioribohydrolase, EC 3.2.2.16, 3.2.2.9
   H2O + 5-Methylthioadenosine ⇌ Adenine + 5-Methylthio-D-ribose  (cytosol)
   Genes: 1423798_._5_._peg_._318 and 1423798_._5_._peg_._318

2. S-Adenosyl-L-homocysteine homocysteinylribohydrolase, EC 3.2.2.9
   H2O + S-Adenosyl-homocysteine ⇌ Adenine + S-Ribosylhomocysteine  (cytosol)
   Genes: 1423798_._5_._peg_._318 and 1423798_._5_._peg_._318

3. O3-acetyl-L-serine:hydrogen-sulfide 2-amino-2-carboxyethyltransferase, EC 2.5.1.47, 2.5.1.65
   H2S + O-Acetyl-L-serine → Acetate + L-Cysteine  (cytosol)
   Genes: 1423798_._5_._peg_._563

4. Acetyl-CoA:L-homoserine O-acetyltransferase, EC 2.3.1.31
   Acetyl-CoA + L-Homoserine → CoA + O-Acetyl-L-homoserine  (cytosol)
   Genes: 1423798_._5_._peg_._1512

5. O-acetyl-L-homoserine acetate-lyase (L-homocysteine forming)
   H2S2O3 + O-Acetyl-L-homoserine + trdrd → Acetate + H+ + Sulfite + Homocysteine + trdox  (cytosol)
   Genes: 1423798_._5_._peg_._1875

6. S-Adenosyl-L-homocysteine hydrolase, EC 3.3.1.1
   H2O + S-Adenosyl-homocysteine ⇌ Homocysteine + Adenosine  (cytosol)
   Genes: 1423798_._5_._peg_._1888 or 1423798_._5_._peg_._2170

7. O-acetyl-L-homoserine:hydrogen sulfide S-(3-amino-3-carboxypropyl)transferase, EC 2.5.1.49, 4.2.99.10
   H2S + O-Acetyl-L-homoserine → Acetate + Homocysteine  (cytosol)
   Genes: 1423798_._5_._peg_._1875

8. 3-Mercaptolactate:NAD+ oxidoreductase, EC 1.1.1.27
   NAD + 3-Mercaptolactate ⇌ NADH + H+ + Mercaptopyruvate  (cytosol)
   Genes: 1423798_._5_._peg_._1622 or 1423798_._5_._peg_._2032

9. 2-keto-4-methylthiobutyrate transamination, EC 2.6.1.5, 2.6.1.57
   L-Glutamate + 4-methylthio 2-oxobutyrate ⇌ 2-Oxoglutarate + L-Methionine  (cytosol)
   Genes: 1423798_._5_._peg_._433

10. ATP:L-methionine S-adenosyltransferase, EC 2.5.1.6
   H2O + ATP + L-Methionine → Phosphate + PPi + S-Adenosyl-L-methionine + H+  (cytosol)
   Genes: 1423798_._5_._peg_._1496

11. Succinyl-CoA:L-homoserine O-succinyltransferase, EC 2.3.1.46
   Succinyl-CoA + L-Homoserine → CoA + O-Succinyl-L-homoserine  (cytosol)
   Genes: 1423798_._5_._peg_._564 or 1423798_._5_._peg_._727

12. O4-succinyl-L-homoserine:hydrogen sulfide S-(3-amino-3-carboxypropyl)transferase, EC 2.5.1.-, 2.5.1.48
   H2S + O-Succinyl-L-homoserine → Succinate + Homocysteine  (cytosol)
   Genes: 1423798_._5_._peg_._1875